Pyruvate Metabolism in an organism or community that the file does not name
Subsystem of 134 (SBRG/bigg_models), a genome-scale metabolic model of an organism or community that the file does not name. It holds 11 reactions and 28 genes.

1. Acetate kinase, EC 2.7.2.1, 2.7.2.15
   ATP + Acetate <-> ADP + Acetyl phosphate  (cytosol)
   Genes: EcHS_A3303 or EcHS_A2446 or EcHS_A1941

2. Phosphotransacetylase, EC 2.3.1.8
   Acetyl-CoA + Phosphate <-> CoA + Acetyl phosphate  (cytosol)
   Genes: EcHS_A2447 or EcHS_A2587

3. Acetyl-CoA synthetase, EC 6.2.1.1
   CoA + ATP + Acetate -> Diphosphate + AMP + Acetyl-CoA  (cytosol)
   Genes: EcHS_A4314

4. Acetaldehyde dehydrogenase (acetylating), EC 1.2.1.10
   NAD+ + CoA + Acetaldehyde <-> NADH + Acetyl-CoA + H+  (cytosol)
   Genes: EcHS_A0415 or EcHS_A1350

5. Pyruvate synthase
   CoA + 2 flavodoxin semi oxidized + Pyruvate <-> 2 Flavodoxin reduced + Acetyl-CoA + CO2 + H+  (cytosol)
   Genes: (EcHS_A0731 and EcHS_A1464) or (EcHS_A3054 and EcHS_A1464)

6. Alcohol dehydrogenase (ethanol), EC 1.1.1.1, 1.1.1.71
   Ethanol + NAD+ <-> Acetaldehyde + NADH + H+  (cytosol)
   Genes: EcHS_A1563 or EcHS_A1350 or EcHS_A0421

7. D-lactate dehydrogenase, EC 1.1.1.28
   NAD+ + D-Lactate <-> Pyruvate + NADH + H+  (cytosol)
   Genes: EcHS_A2268 or EcHS_A1467

8. Pyruvate formate lyase, EC 2.3.1.54
   Pyruvate + CoA -> Formate + Acetyl-CoA  (cytosol)
   Genes: (EcHS_A1008 and EcHS_A3302) or (EcHS_A1008 and EcHS_A3302) or (EcHS_A4185 and EcHS_A4186) or ((EcHS_A1008 and EcHS_A3302) and EcHS_A2736)

9. Formate-hydrogen lyase
   Formate + H+ -> CO2 + H2  (cytosol)
   Genes: EcHS_A4324 and EcHS_A2855 and EcHS_A2856 and EcHS_A2621 and EcHS_A2858 and EcHS_A2859 and EcHS_A2860 Closed in the default model.

10. Pyruvate flavodoxin oxidoreductase, EC 1.2.7.-, 1.2.7.1
   CoA + Pyruvate + flavodoxin-oxidized + H+ -> flavodoxin-reduced + Acetyl-CoA + CO2  (cytosol)
   Genes: (EcHS_A0731 and EcHS_A1464) or (EcHS_A3054 and EcHS_A1464)

11. Oxaloacetate decarboxylase, EC 1.1.1.38, 1.1.1.40, 4.1.1.3
   Oxaloacetate + H+ -> CO2 + Pyruvate  (cytosol)
   Genes: EcHS_A1942